Glycolysis / Gluconeogenesis in Streptobacillus moniliformis DSM 12112
Subsystem of 519441.6 (emmamglass/Bacterial_Pathogens_GENRE_Database), a genome-scale metabolic model of Streptobacillus moniliformis DSM 12112. It holds 30 reactions and 37 genes.
The model file names no subsystems; reactions are grouped by the subsystem or pathway that their identifiers have in BiGG, VMH, KEGG or MetaCyc, so a group may be only a fragment of its pathway.
Identifiers like sacs:SUSAZ_09995 are KEGG genes, often of other species, which seem to stand in for this genome's matching genes.

1. Aldose 1-epimerase, EC 5.1.3.3
   D-Glucose <-> beta-D-Glucose  (cytosol)
   Genes: sacs:SUSAZ_09995 or smf:Smon_0321

2. Glucokinase, EC 2.7.1.1, 2.7.1.2
   beta-D-Glucose + ATP <-> beta-D-Glucose 6-phosphate + ADP + H+  (cytosol)
   Genes: smf:Smon_0037 or myl:C3E77_01360 or jag:GJA_2998 or psyo:PB01_10045 or miu:ABE85_02535 or fmo:C4N19_01680 or smf:Smon_0799

3. Salicin 6-phosphate glucohydrolase, EC 3.2.1.86
   Salicin-6P + H2O <-> Saligenin + beta-D-Glucose 6-phosphate  (cytosol)
   Genes: smf:Smon_1352 or smf:Smon_0202

4. Arbutin 6-phosphate glucohydrolase, EC 3.2.1.86
   Arbutin-6P + H2O <-> Quinol + beta-D-Glucose 6-phosphate  (cytosol)
   Genes: smf:Smon_1352 or smf:Smon_0202

5. Glucose-6-Phosphate Isomerase, EC 5.1.3.15, 5.3.1.9
   D-glucose-6-phosphate <-> beta-D-Glucose 6-phosphate  (cytosol)
   Genes: smf:Smon_1295

6. Glucose-6-Phosphate Isomerase, EC 5.3.1.9
   beta-D-Glucose 6-phosphate <-> D-fructose-6-phosphate  (cytosol)
   Genes: smf:Smon_1295

7. (S)-Lactate:NAD+ oxidoreductase, EC 1.1.1.27
   L-Lactate + NAD <-> NADH + Pyruvate + H+  (cytosol)
   Genes: smf:Smon_0985

8. ATP:pyruvate 2-O-phosphotransferase, EC 2.7.1.40
   ADP + Phosphoenolpyruvate + H+ <-> ATP + Pyruvate  (cytosol)
   Genes: smf:Smon_0413

9. pyruvate dehydrogenase E1 component alpha subunit, EC 1.2.4.1, 2.2.1.6, 4.1.1.1
   Pyruvate + TPP + H+ -> 2-Hydroxyethyl-ThPP + CO2  (cytosol)
   Genes: smf:Smon_1217 or smf:Smon_1218

10. 2-(alpha-Hydroxyethyl)thiamine diphosphate:lipoamide, EC 1.2.4.1
   Lipoamide + 2-Hydroxyethyl-ThPP <-> TPP + S-Acetyldihydrolipoamide  (cytosol)
   Genes: smf:Smon_1217 or smf:Smon_1218

11. DIHYDLIPACETRANS-RXN, EC 2.3.1.12
   Acetyl-CoA + Dihydrolipoamide <-> CoA + S-Acetyldihydrolipoamide  (cytosol)
   Genes: smf:Smon_1216

12. pyruvate synthase, EC 1.2.7.-, 1.2.7.1
   2 Oxidizedferredoxin + CoA + Pyruvate <-> 2 Reducedferredoxin + CO2 + Acetyl-CoA + H+  (cytosol)
   Genes: smf:Smon_0300

13. ALCOHOL-DEHYDROG-RXN, EC 1.1.1.1, 1.1.1.71
   Ethanol + NAD <-> NADH + H+ + Acetaldehyde  (cytosol)
   Genes: smf:Smon_0562 or smf:Smon_1052

14. Enzyme N6-(Dihydrolipoyl)Lysine:Nad+ Oxidoreductase; Dihydrolipoyl Dehydrogenase, EC 1.8.1.4
   Dihydrolipoamide-E + NAD <-> Enzyme N6-(lipoyl)lysine + NADH + H+  (cytosol)
   Genes: smf:Smon_1215

15. Phosphoglucomutase, EC 5.4.2.2, 5.4.2.5
   Glucose-1-phosphate <-> D-glucose-6-phosphate  (cytosol)
   Genes: smf:Smon_1378 or scou:SCORR_v1c07590

16. Protein-N(pai)-phosphohistidine:sugar N(pai)-phosphotransferase, EC 2.7.1.69
   Salicin + Protein N-pros-phosphohistidine <-> Salicin-6P + Protein histidine  (cytosol)
   Genes: smf:Smon_0407

17. Protein-N(pai)-phosphohistidine:sugar N(pai)-phosphotransferase, EC 2.7.1.69
   Protein N-pros-phosphohistidine + ALPHA-D-GLUCOSE <-> Protein histidine + 6-O-phosphonato-alpha-D-glucopyranose  (cytosol)
   Genes: caw:Q783_04470 or smf:Smon_0267 or smf:Smon_0407

18. Protein-N(pai)-phosphohistidine:sugar N(pai)-phosphotransferase, EC 2.7.1.69
   Ursin + Protein N-pros-phosphohistidine <-> Arbutin-6P + Protein histidine  (cytosol)
   Genes: smf:Smon_0407

19. ATP:alpha-D-glucose 6-phosphotransferase, EC 2.7.1.1, 2.7.1.2
   ATP + ALPHA-D-GLUCOSE <-> ADP + H+ + 6-O-phosphonato-alpha-D-glucopyranose  (cytosol)
   Genes: smf:Smon_0037 or myl:C3E77_01360 or jag:GJA_2998 or psyo:PB01_10045 or miu:ABE85_02535 or fmo:C4N19_01680 or smf:Smon_0799

20. RXN-6182, EC 5.3.1.9
   6-O-phosphonato-alpha-D-glucopyranose <-> 6-O-phosphonato-beta-D-fructofuranose  (cytosol)
   Genes: smf:Smon_1295

21. D-fructose 1,6-diphosphatase, EC 3.1.3.11
   1,6-di-O-phosphonato-beta-D-fructofuranose + H2O <-> Phosphate + 6-O-phosphonato-beta-D-fructofuranose  (cytosol)
   Genes: smf:Smon_0291

22. 6-phosphofructokinase, EC 2.7.1.11
   ATP + 6-O-phosphonato-beta-D-fructofuranose <-> ADP + H+ + 1,6-di-O-phosphonato-beta-D-fructofuranose  (cytosol)
   Genes: smf:Smon_0412

23. 1,6-Diphosphofructose aldolase, EC 4.1.2.13
   1,6-di-O-phosphonato-beta-D-fructofuranose <-> Glycerone-phosphate + Glyceraldehyde3-phosphate  (cytosol)
   Genes: smf:Smon_0035

24. Triosephosphate Isomerase, EC 5.3.1.1
   Glyceraldehyde3-phosphate <-> Glycerone-phosphate  (cytosol)
   Genes: smf:Smon_0794

25. 3-phosphoglyceraldehyde dehydrogenase, EC 1.2.1.12, 1.2.1.59
   NAD + Phosphate + Glyceraldehyde3-phosphate <-> NADH + 1,3-Bisphospho-D-glycerate + H+  (cytosol)
   Genes: smf:Smon_0018

26. 3-PGK, EC 2.7.2.3
   3-Phosphoglycerate + ATP <-> ADP + 1,3-Bisphospho-D-glycerate  (cytosol)
   Genes: smf:Smon_0135

27. D-glyceraldehyde 3-phosphate:NADP+ oxidoreductase, EC 1.2.1.9
   H2O + NADP + Glyceraldehyde3-phosphate <-> NADPH + 2 H+ + 3-Phosphoglycerate  (cytosol)
   Genes: smf:Smon_0800

28. 2-Phospho-D-glycerate 2,3-phosphomutase, EC 5.4.2.1, 5.4.2.11, 5.4.2.12
   3-Phosphoglycerate <-> 2-Phospho-D-glycerate  (cytosol)
   Genes: pvg:CRN77_01180 or smf:Smon_1059

29. 14-3-2-protein, EC 4.2.1.11
   2-Phospho-D-glycerate <-> H2O + Phosphoenolpyruvate  (cytosol)
   Genes: smf:Smon_0967

30. Alpha-D-Glucose-1-Phosphate Phosphohydrolase, EC 3.1.3.10
   H2O + Glucose-1-phosphate -> Phosphate + ALPHA-D-GLUCOSE  (cytosol)
   Genes: smf:Smon_1231

Genes: smf:Smon_0037, myl:C3E77_01360, jag:GJA_2998, psyo:PB01_10045, miu:ABE85_02535, fmo:C4N19_01680, smf:Smon_0799, smf:Smon_0794, smf:Smon_0018, smf:Smon_0291, sacs:SUSAZ_09995, smf:Smon_0321, smf:Smon_0135, caw:Q783_04470, smf:Smon_0267, smf:Smon_0407, smf:Smon_0035, smf:Smon_0985, smf:Smon_0413, smf:Smon_0562, smf:Smon_1052, smf:Smon_1217, smf:Smon_1218, smf:Smon_1215, smf:Smon_0800, smf:Smon_1378, scou:SCORR_v1c07590, smf:Smon_0300, smf:Smon_0412, smf:Smon_0967, smf:Smon_1231, smf:Smon_1352, smf:Smon_0202, pvg:CRN77_01180, smf:Smon_1059, smf:Smon_1295, smf:Smon_1216